Pathway: Secondary bile acid biosynthesis - Campylobacter jejuni subsp. jejuni NCTC 11168-BN148
KEGG pathway cjb00121
Organism: Campylobacter jejuni subsp. jejuni NCTC 11168-BN148 (Prokaryotes > Bacteria > Campylobacterota > Campylobacter)
The steps and any description are KEGG's general ones. This genome's genes are matched to them by orthology.
Class: Metabolism > Lipid metabolism

The secondary bile acids are derived from the primary bile acids by the enzymatic action of intestinal bacteria through the process of deconjugation and dehydroxylation. The secondary bile acids in humans include deoxycholic acid and lithocholic acid, formed from the 7alpha-dehydroxylation of cholic acid and chenodeoxycholic acid, respectively.

Genes:
  BN148_0807: 7-alpha-hydroxysteroid dehydrogenase [K00076; EC 1.1.1.159]
